One subsystem of Model Exported from COBRA Toolbox (emilpaulitz/PCM), a genome-scale metabolic model of an organism or community that the file does not name: 48 reactions and 20 genes.

reaction | equation | compartment | EC | gene rule | PMID
AGN dehydratase | H+, proton + Arogenate => H2O, water + CO2, carbon dioxide + Phenylalanine | chloroplast | 4.2.1.91 | ATTsu_0_1G17090 | -
chorismate pyruvate-lyase (amino-accepting; anthranilate-forming) (reversible) | H2O, water + Pyruvate + H+, proton + Anthranilate => Chorismate + Ammonia | chloroplast | 4.1.3.27 | ATTsu_0_1G32930 | -
chorismate pyruvate-lyase (amino-accepting; anthranilate-forming) | Chorismate + Ammonia => H2O, water + Pyruvate + H+, proton + Anthranilate | chloroplast | 4.1.3.27 | ATTsu_0_1G32930 | -
chorismate pyruvate-lyase (amino-accepting; anthranilate-forming) (reversible) | H2O, water + Pyruvate + H+, proton + Anthranilate => Chorismate + Ammonia | chloroplast | 4.1.3.27 | ATTsu_0_5G56700 | -
chorismate pyruvate-lyase (amino-accepting; anthranilate-forming) | Chorismate + Ammonia => H2O, water + Pyruvate + H+, proton + Anthranilate | chloroplast | 4.1.3.27 | ATTsu_0_5G56700 | -
prephenate hydro-lyase (decarboxylating; phenylpyruvate-forming) (reversible) | H2O, water + Phenylpyruvate + CO2, carbon dioxide => H+, proton + Prephenate | chloroplast | 4.2.1.91 | ATTsu_0_1G17090 | -
AGN dehydratase | H+, proton + Arogenate => H2O, water + CO2, carbon dioxide + Phenylalanine | chloroplast | 4.2.1.91 | ATTsu_0_2G27260 | -
prephenate hydro-lyase (decarboxylating; phenylpyruvate-forming) (reversible) | H2O, water + Phenylpyruvate + CO2, carbon dioxide => H+, proton + Prephenate | chloroplast | 4.2.1.91 | ATTsu_0_2G27260 | -
AGN dehydratase | H+, proton + Arogenate => H2O, water + CO2, carbon dioxide + Phenylalanine | chloroplast | 4.2.1.91 | ATTsu_0_3G17000 | -
prephenate hydro-lyase (decarboxylating; phenylpyruvate-forming) (reversible) | H2O, water + Phenylpyruvate + CO2, carbon dioxide => H+, proton + Prephenate | chloroplast | 4.2.1.91 | ATTsu_0_3G17000 | -
AGN dehydratase | H+, proton + Arogenate => H2O, water + CO2, carbon dioxide + Phenylalanine | chloroplast | 4.2.1.91 | ATTsu_0_5G29530 | -
prephenate hydro-lyase (decarboxylating; phenylpyruvate-forming) (reversible) | H2O, water + Phenylpyruvate + CO2, carbon dioxide => H+, proton + Prephenate | chloroplast | 4.2.1.91 | ATTsu_0_5G29530 | -
L-arogenate hydro-lyase (decarboxylating; L-phenylalanine-forming) | H+, proton + Arogenate => H2O, water + CO2, carbon dioxide + Phenylalanine | chloroplast | - | ATTsu_0_1G17090 | -
L-Phenylalanine:2-oxoglutarate aminotransferase | alpha-Ketoglutarate, 2-Oxoglutarate + Phenylalanine => Glutamate + Phenylpyruvate | chloroplast | 2.6.1.1, 2.6.1.9 | ATTsu_0_2G22060 | -
L-Phenylalanine:2-oxoglutarate aminotransferase (reversible) | Glutamate + Phenylpyruvate => alpha-Ketoglutarate, 2-Oxoglutarate + Phenylalanine | chloroplast | 2.6.1.1, 2.6.1.9 | ATTsu_0_2G22060 | -
L-Phenylalanine:2-oxoglutarate aminotransferase | alpha-Ketoglutarate, 2-Oxoglutarate + Phenylalanine => Glutamate + Phenylpyruvate | chloroplast | 2.6.1.1, 2.6.1.9 | ATTsu_0_4G39200 | -
L-Phenylalanine:2-oxoglutarate aminotransferase (reversible) | Glutamate + Phenylpyruvate => alpha-Ketoglutarate, 2-Oxoglutarate + Phenylalanine | chloroplast | 2.6.1.1, 2.6.1.9 | ATTsu_0_4G39200 | -
L-arogenate:2-oxoglutarate aminotransferase | alpha-Ketoglutarate, 2-Oxoglutarate + Arogenate => Glutamate + Prephenate | chloroplast | 2.6.1.79 | ATTsu_0_2G22060 | -
L-arogenate:2-oxoglutarate aminotransferase (reversible) | Glutamate + Prephenate => alpha-Ketoglutarate, 2-Oxoglutarate + Arogenate | chloroplast | 2.6.1.79 | ATTsu_0_2G22060 | -
L-arogenate hydro-lyase (decarboxylating; L-phenylalanine-forming) | H+, proton + Arogenate => H2O, water + CO2, carbon dioxide + Phenylalanine | chloroplast | - | ATTsu_0_2G27260 | -
L-arogenate hydro-lyase (decarboxylating; L-phenylalanine-forming) | H+, proton + Arogenate => H2O, water + CO2, carbon dioxide + Phenylalanine | chloroplast | - | ATTsu_0_3G17000 | -
L-arogenate:NADP+ oxidoreductase | NADP+ + Arogenate => NADPH + L-Tyrosine + CO2, carbon dioxide | chloroplast | 1.3.1.78 | ATTsu_0_1G24510 | -
L-arogenate:2-oxoglutarate aminotransferase | Oxaloacetate + Arogenate => Aspartate + Prephenate | chloroplast | - | ATTsu_0_2G22060 | -
L-arogenate:2-oxoglutarate aminotransferase (reversible) | Aspartate + Prephenate => Oxaloacetate + Arogenate | chloroplast | - | ATTsu_0_2G22060 | -
prephenate hydro-lyase (decarboxylating; phenylpyruvate-forming) | H+, proton + Prephenate => H2O, water + Phenylpyruvate + CO2, carbon dioxide | chloroplast | 4.2.1.91 | ATTsu_0_1G17090 | -
prephenate hydro-lyase (decarboxylating; phenylpyruvate-forming) | H+, proton + Prephenate => H2O, water + Phenylpyruvate + CO2, carbon dioxide | chloroplast | 4.2.1.91 | ATTsu_0_2G27260 | -
prephenate hydro-lyase (decarboxylating; phenylpyruvate-forming) | H+, proton + Prephenate => H2O, water + Phenylpyruvate + CO2, carbon dioxide | chloroplast | 4.2.1.91 | ATTsu_0_3G17000 | -
prephenate hydro-lyase (decarboxylating; phenylpyruvate-forming) | H+, proton + Prephenate => H2O, water + Phenylpyruvate + CO2, carbon dioxide | chloroplast | 4.2.1.91 | ATTsu_0_5G29530 | -
Chorismate pyruvatemutase (reversible) | Prephenate => Chorismate | chloroplast | 5.4.99.5 | ATTsu_0_3G38100 | -
Chorismate pyruvate-lyase (amino-accepting) | Glutamine + Chorismate => Pyruvate + Glutamate + H+, proton + Anthranilate | chloroplast | 4.1.3.27 | ATTsu_0_1G32930 and ATTsu_0_2G28990 and At3g55870 | -
(1S,2R)-1-C-(indol-3-yl)glycerol 3-phosphate D-glyceraldehyde-3-phosphate-lyase (reversible) | 2 H+, proton + Glyceraldehyde 3-phosphate + Indole => Indoleglycerol phosphate | chloroplast | 4.2.1.20 | ATTsu_0_3G50280 and ATTsu_0_4G34320 | -
(1S,2R)-1-C-(indol-3-yl)glycerol 3-phosphate D-glyceraldehyde-3-phosphate-lyase | Indoleglycerol phosphate => 2 H+, proton + Glyceraldehyde 3-phosphate + Indole | chloroplast | 4.2.1.20 | ATTsu_0_3G50280 and ATTsu_0_4G34320 | -
(1S,2R)-1-C-(indol-3-yl)glycerol 3-phosphate D-glyceraldehyde-3-phosphate-lyase (reversible) | 2 H+, proton + Glyceraldehyde 3-phosphate + Indole => Indoleglycerol phosphate | chloroplast | 4.2.1.20 | ATTsu_0_3G50280 and ATTsu_0_5G53690 | -
(1S,2R)-1-C-(indol-3-yl)glycerol 3-phosphate D-glyceraldehyde-3-phosphate-lyase | Indoleglycerol phosphate => 2 H+, proton + Glyceraldehyde 3-phosphate + Indole | chloroplast | 4.2.1.20 | ATTsu_0_3G50280 and ATTsu_0_5G53690 | -
N-(5-Phospho-beta-D-ribosyl)anthranilate ketol-isomerase | 3 H+, proton + N-(5-Phospho-D-ribosyl)anthranilate => 1-(2-Carboxyphenylamino)-1-deoxy-D-ribulose 5-phosphate | chloroplast | 5.3.1.24 | ATTsu_0_1G16630 | -
1-(2-Carboxyphenylamino)-1-deoxy-D-ribulose-5-phosphate carboxy-lyase(cyclizing) | 1-(2-Carboxyphenylamino)-1-deoxy-D-ribulose 5-phosphate => H2O, water + Indoleglycerol phosphate + CO2, carbon dioxide | chloroplast | 4.1.1.48 | - | -
L-serine hydro-lyase [adding 1-C-(indol-3-yl)glycerol 3-phosphate; L-tryptophan and glyceraldehyde-3-phosphate-forming] | Indoleglycerol phosphate + Serine => H2O, water + L-Tryptophan + 2 H+, proton + Glyceraldehyde 3-phosphate | chloroplast | 4.2.1.20 | ATTsu_0_3G50280 and ATTsu_0_4G34320 | -
N-(5-Phospho-beta-D-ribosyl)anthranilate ketol-isomerase | 3 H+, proton + N-(5-Phospho-D-ribosyl)anthranilate => 1-(2-Carboxyphenylamino)-1-deoxy-D-ribulose 5-phosphate | chloroplast | 5.3.1.24 | ATTsu_0_1G36260 | -
N-(5-Phospho-beta-D-ribosyl)anthranilate ketol-isomerase | 3 H+, proton + N-(5-Phospho-D-ribosyl)anthranilate => 1-(2-Carboxyphenylamino)-1-deoxy-D-ribulose 5-phosphate | chloroplast | 5.3.1.24 | ATTsu_0_5G14420 | -
L-serine hydro-lyase [adding 1-C-(indol-3-yl)glycerol 3-phosphate; L-tryptophan and glyceraldehyde-3-phosphate-forming] | Indoleglycerol phosphate + Serine => H2O, water + L-Tryptophan + 2 H+, proton + Glyceraldehyde 3-phosphate | chloroplast | 4.2.1.20 | ATTsu_0_3G50280 and ATTsu_0_5G53690 | -
L-serine hydro-lyase (adding indole; L-tryptophan-forming) | Indole + Serine => H2O, water + L-Tryptophan | chloroplast | 4.2.1.20 | ATTsu_0_3G50280 and ATTsu_0_4G34320 | -
L-serine hydro-lyase (adding indole; L-tryptophan-forming) | Indole + Serine => H2O, water + L-Tryptophan | chloroplast | 4.2.1.20 | ATTsu_0_3G50280 and ATTsu_0_5G53690 | -
N-(5-Phospho-D-ribosyl)anthranilate:pyrophosphate phosphoribosyl-transferase (reversible) | Anthranilate + 5-Phosphoribosyl 1-pyrophosphate => Diphosphate, Pyrophosphate + N-(5-Phospho-D-ribosyl)anthranilate | chloroplast | 2.4.2.18 | ATTsu_0_5G25720 | -
N-(5-Phospho-D-ribosyl)anthranilate:pyrophosphate phosphoribosyl-transferase | Diphosphate, Pyrophosphate + N-(5-Phospho-D-ribosyl)anthranilate => Anthranilate + 5-Phosphoribosyl 1-pyrophosphate | chloroplast | 2.4.2.18 | ATTsu_0_5G25720 | -
Chorismate pyruvate-lyase (amino-accepting) | Glutamine + Chorismate => Pyruvate + Glutamate + H+, proton + Anthranilate | chloroplast | 4.1.3.27 | ATTsu_0_1G32930 and ATTsu_0_2G28990 and At5g05730 | -
Chorismate pyruvate-lyase (amino-accepting) | Glutamine + Chorismate => Pyruvate + Glutamate + H+, proton + Anthranilate | chloroplast | 4.1.3.27 | ATTsu_0_2G28990 and ATTsu_0_5G56700 and At3g55870 | -
Chorismate pyruvate-lyase (amino-accepting) | Glutamine + Chorismate => Pyruvate + Glutamate + H+, proton + Anthranilate | chloroplast | 4.1.3.27 | ATTsu_0_2G28990 and ATTsu_0_5G56700 and At5g05730 | -
Chorismate pyruvatemutase | Chorismate => Prephenate | chloroplast | 5.4.99.5 | ATTsu_0_3G38100 | -

Subsystem: Phenylalanine, tyrosine and tryptophan biosynthesis